AGORA2 Bifidobacterium adolescentis ATCC 15703: Terpenoid backbone biosynthesis
Organism: Bifidobacterium adolescentis ATCC 15703
14 reactions and 8 genes.

- Glyceraldehyde 3-phosphate + H+ + Pyruvate → CO2 + 1-deoxy-D-xylulose 5-phosphate in the cytosol. 1-deoxy-D-xylulose 5-phosphate synthase (EC 4.1.3.37), encoded by 367928.6.553.peg.
- 1-deoxy-D-xylulose 5-phosphate + H+ + NADPH ⇌ 2-C-methyl-D-erythritol 4-phosphate + NADP+ in the cytosol. 1-deoxy-D-xylulose reductoisomerase, reversible (EC 1.1.1.267), encoded by 367928.17.peg.1249.
- 2-C-methyl-D-erythritol 4-phosphate + CTP + H+ → 4-(cytidine 5-diphospho)-2-C-methyl-D-erythritol + Diphosphate in the cytosol. 2-C-methyl-D-erythritol 4-phosphate cytidylyltransferase (EC 2.7.7.60), encoded by 367928.17.peg.292.
- 4-(cytidine 5-diphospho)-2-C-methyl-D-erythritol + ATP → 2-phospho-4-(cytidine 5-diphospho)-2-C-methyl-D-erythritol + ADP + H+ in the cytosol. 4-(cytidine 5-diphospho)-2-C-methyl-D-erythritol kinase (EC 2.7.1.148), encoded by 367928.17.peg.1748.
- 2-phospho-4-(cytidine 5-diphospho)-2-C-methyl-D-erythritol → 2-C-methyl-D-erythritol 2,4-cyclodiphosphate + CMP in the cytosol. 2-C-methyl-D-erythritol 2,4-cyclodiphosphate synthase (EC 4.6.1.12), encoded by 367928.17.peg.716.
- 2-C-methyl-D-erythritol 2,4-cyclodiphosphate + NADH → 1-hydroxy-2-methyl-2-(E)-butenyl 4-diphosphate + H2O + NAD+ in the cytosol. 2C-methyl-D-erythritol 2,4 cyclodiphosphate dehydratase (EC 1.17.7.1), encoded by 367928.17.peg.1248.
- 1-hydroxy-2-methyl-2-(E)-butenyl 4-diphosphate + H+ + NADH → Dimethylallyl diphosphate + H2O + NAD+ in the cytosol. 1-hydroxy-2-methyl-2-(E)-butenyl 4-diphosphate reductase (dmpp) (EC 1.17.1.2), encoded by 367928.17.peg.1167.
- 1-hydroxy-2-methyl-2-(E)-butenyl 4-diphosphate + H+ + NADPH ⇌ Dimethylallyl diphosphate + H2O + NADP+ in the cytosol. 4-hydroxy-3-methylbut-2-enyl diphosphate reductase (NADP), reversible (EC 1.17.1.2), encoded by 367928.17.peg.1167.
- 1-hydroxy-2-methyl-2-(E)-butenyl 4-diphosphate + H+ + NADH → H2O + Isopentenyl diphosphate + NAD+ in the cytosol. 1-hydroxy-2-methyl-2-(E)-butenyl 4-diphosphate reductase (ipdp) (EC 1.17.1.2), encoded by 367928.17.peg.1167.
- 2-trans,6-trans,10-trans-geranylgeranyl diphosphate(3-) + Isopentenyl diphosphate → all-trans-Pentaprenyl diphosphate + Diphosphate in the cytosol. geranylgeranyltranstransferase (EC 2.5.1.81), encoded by 367928.17.peg.1097.
- Isopentenyl diphosphate + all-trans-Pentaprenyl diphosphate → all-trans-Hexaprenyl diphosphate + Diphosphate in the cytosol. trans-pentaprenyltranstransferase (EC 2.5.1.90), encoded by 367928.17.peg.1097.
- all-trans-Hexaprenyl diphosphate + Isopentenyl diphosphate → all-trans-Heptaprenyl diphosphate + Diphosphate in the cytosol. trans-hexaprenyltranstransferase (EC 2.5.1.30), encoded by 367928.17.peg.1097.
- all-trans-Heptaprenyl diphosphate + Isopentenyl diphosphate → all-trans-Octaprenyl diphosphate + Diphosphate in the cytosol. all-trans-Heptaprenyltransferase (EC 2.5.1.90), encoded by 367928.17.peg.1097.
- 1-hydroxy-2-methyl-2-(E)-butenyl 4-diphosphate + H+ + NADPH → H2O + Isopentenyl diphosphate + NADP+ in the cytosol. isopentenyl-diphosphateNAD(P)+ oxidoreductase (EC 1.17.1.2), encoded by 367928.17.peg.1167.